Sulfur reduction and fixation in Clostridium acetobutylicum ATCC 824
Subsystem of iCAC490 (Fxe/biomodels), a genome-scale metabolic model of Clostridium acetobutylicum ATCC 824. It holds 4 reactions and 3 genes.

- ATP + Sulfate + 0.63 H+ <-> Diphosphate + Adenylyl sulfate in the cytoplasm. ATP:sulfate adenylyltransferase (EC 2.7.7.4), encoded by CAC0109|CAC0110.
- ATP + Adenylyl sulfate <-> ADP + 3'-Phosphoadenylyl sulfate + 0.91 H+ in the cytoplasm. ATP:adenylylsulfate 3'-phosphotransferase (EC 2.7.1.25), encoded by CAC0103|CAC0110.
- 3'-Phosphoadenylyl sulfate + Thioredoxin -> Adenosine 3',5'-bisphosphate + H+ + Sulfite + Thioredoxin disulfide in the cytoplasm. adenosine 3',5'-bisphosphate,sulfite:oxidized-thioredoxin (EC 1.8.4.8), encoded by Unassigned.
- 3 NADPH + 3.33 H+ + Sulfite -> 3 H2O + 3 NADP+ + Hydrogen sulfide in the cytoplasm. hydrogen-sulfide:NADP+ oxidoreductase (EC 1.8.1.2), encoded by Unassigned.